Cardiolipin Biosynthesis CL(i-14:0/19:0/i-21:0/i-21:0) (PW333945)

Organism: Mus musculus
Category: Metabolic
Propagated by homology from PW247496

Description:
Cardiolipin (CL) is an important component of the inner mitochondrial membrane where it constitutes about 20% of the total lipid composition. It is essential for the optimal function of numerous enzymes that are involved in mitochondrial energy metabolism (Wikipedia). Cardiolipin biosynthesis occurs mainly in the mitochondria, but there also exists an alternative synthesis route for CDP-diacylglycerol that takes place in the endoplasmic reticulum. This second route may supplement this pathway. All membrane-localized enzymes are coloured dark green in the image. First, dihydroxyacetone phosphate (or glycerone phosphate) from glycolysis is used by the cytosolic enzyme glycerol-3-phosphate dehydrogenase [NAD(+)] to synthesize sn-glycerol 3-phosphate. Second, the mitochondrial outer membrane enzyme glycerol-3-phosphate acyltransferase esterifies an acyl-group to the sn-1 position of sn-glycerol 3-phosphate to form 1-acyl-sn-glycerol 3-phosphate (lysophosphatidic acid or LPA). Third, the enzyme 1-acyl-sn-glycerol-3-phosphate acyltransferase converts LPA into phosphatidic acid (PA or 1,2-diacyl-sn-glycerol 3-phosphate) by esterifying an acyl-group to the sn-2 position of the glycerol backbone. PA is then transferred to the inner mitochondrial membrane to continue cardiolipin synthesis. Fourth, magnesium-dependent phosphatidate cytidylyltransferase catalyzes the conversion of PA into CDP-diacylglycerol. Fifth, CDP-diacylglycerol--glycerol-3-phosphate 3-phosphatidyltransferase synthesizes phosphatidylglycerophosphate (PGP). Sixth, phosphatidylglycerophosphatase and protein-tyrosine phosphatase dephosphorylates PGP to form phosphatidylglycerol (PG). Last, cardiolipin synthase catalyzes the synthesis of cardiolipin by transferring a phosphatidyl group from a second CDP-diacylglycerol to PG. It requires a divalent metal cation cofactor.

Proteins:
Glycerol-3-phosphate dehydrogenase [NAD(+)], cytoplasmic (Gpd1, P13707); Glycerol-3-phosphate dehydrogenase [NAD(+)], cytoplasmic (Gpd1, Q5DTS5); 1-Acyl-sn-glycerol-3-phosphate acyltransferase epsilon (Agpat5, Q9D1E8); 1-acyl-sn-glycerol-3-phosphate acyltransferase epsilon (Agpat5, Q8CGN6); Phosphatidate cytidylyltransferase 2 (Cds2, Q99L43); Phosphatidate cytidylyltransferase 2 (Cds2, Q6NSU1); CDP-diacylglycerol--glycerol-3-phosphate 3-phosphatidyltransferase, mitochondrial (Pgs1, Q8BHF7); CDP-diacylglycerol--glycerol-3-phosphate 3-phosphatidyltransferase, mitochondrial (Pgs1, Q8R4R7); Phosphatidylglycerophosphatase and protein-tyrosine phosphatase 1 (Ptpmt1, Q66GT5); Phosphatidylglycerophosphatase and protein-tyrosine phosphatase 1 (Ptpmt1, Q9D622); Glycerol-3-phosphate acyltransferase; Cardiolipin synthase

Genes in the diagram:
Gpam, Crls1

Metabolites:
CDP-DG(i-21:0/i-21:0); Coenzyme A; Cytidine monophosphate; Cytidine triphosphate; Dihydroxyacetone phosphate; Glycerol 3-phosphate; Hydrogen Ion; Isotetradecanoyl-CoA; LysoPA(i-14:0/0:0); NAD; NADH; Nonadecanoyl-CoA; PG(16:0/16:0); Phosphate; Pyrophosphate; Water

Reactions among these elements:
1. Dihydroxyacetone phosphate + NADH => Glycerol 3-phosphate + NAD; catalysed by Glycerol-3-phosphate dehydrogenase [NAD(+)], cytoplasmic (Gpd1)
2. Isotetradecanoyl-CoA + Glycerol 3-phosphate => Coenzyme A + LysoPA(i-14:0/0:0); catalysed by Glycerol-3-phosphate acyltransferase